One subsystem of AGORA2 Streptococcus pneumoniae GA41538, a genome-scale metabolic model of Streptococcus pneumoniae GA41538, version 2.01: 4 reactions and 6 genes.

- (S)-2-Acetolactate + H+ -> (R)-Acetoin + CO2 in the cytosol. acetolactate decarboxylase (EC 4.1.1.5), encoded by SPAR72_RS10600.
- (R)-Acetoin + CoA + NAD+ <-> Acetaldehyde + Acetyl-CoA + H+ + NADH in the cytosol. acetoin dehydrogenase complex (EC 2.3.1.190), encoded by SPAR72_RS09620 and SPAR72_RS09615 and SPAR72_RS09625 and SPAR72_RS09610.
- R R 2 3 Butanediol + NAD+ <-> (R)-Acetoin + H+ + NADH in the cytosol. R R butanediol dehydrogenase (EC 1.1.1.4), encoded by SPAR72_RS06385.
- (S,S)-2,3-Butanediol + NAD+ <-> (S)-Acetoin + H+ + NADH in the cytosol. (S,S)-Butane-2,3-diol:NAD+ oxidoreductase (EC 1.1.1.76), encoded by SPAR72_RS06385.

Genes: SPAR72_RS10600, SPAR72_RS09620, SPAR72_RS09615, SPAR72_RS09625, SPAR72_RS09610, SPAR72_RS06385

Subsystem: Butanoate metabolism